272633.4 (emmamglass/ProbioticsAndWomensHealth): Glycolysis / Gluconeogenesis
Organism: Malacoplasma penetrans HF-2
25 reactions and 29 genes.
The model file names no subsystems; reactions are grouped by the subsystem or pathway that their identifiers have in BiGG, VMH, KEGG or MetaCyc, so a group may be only a fragment of its pathway.
Gene identifiers with a prefix, such as mpe:MYPE1340, appear to be sequence matches in KEGG and can belong to other species.

- ALPHA-D-GLUCOSE + Protein N-pros-phosphohistidine <-> 6-O-phosphonato-alpha-D-glucopyranose + Protein histidine in the cytosol. Protein-N(pai)-phosphohistidine:sugar N(pai)-phosphotransferase (EC 2.7.1.69), encoded by mpe:MYPE1340 or baci:B1NLA3E_01530 or mpe:MYPE1730.
- ATP + ALPHA-D-GLUCOSE <-> ADP + H+ + 6-O-phosphonato-alpha-D-glucopyranose in the cytosol. ATP:alpha-D-glucose 6-phosphotransferase (EC 2.7.1.1, 2.7.1.2), encoded by brh:RBRH_01407 or bce:BC0441.
- 6-O-phosphonato-alpha-D-glucopyranose <-> 6-O-phosphonato-beta-D-fructofuranose in the cytosol. RXN-6182 (EC 5.3.1.9), encoded by mpe:MYPE4690.
- ATP + 6-O-phosphonato-beta-D-fructofuranose <-> ADP + H+ + 1,6-di-O-phosphonato-beta-D-fructofuranose in the cytosol. 6-phosphofructokinase (EC 2.7.1.11), encoded by mpe:MYPE5920.
- 1,6-di-O-phosphonato-beta-D-fructofuranose <-> Glycerone-phosphate + Glyceraldehyde3-phosphate in the cytosol. 1,6-Diphosphofructose aldolase (EC 4.1.2.13), encoded by mpe:MYPE10340.
- Glyceraldehyde3-phosphate <-> Glycerone-phosphate in the cytosol. Triosephosphate Isomerase (EC 5.3.1.1), encoded by mpe:MYPE210 or mpe:MYPE3730.
- NAD + Phosphate + Glyceraldehyde3-phosphate <-> 1,3-Bisphospho-D-glycerate + NADH + H+ in the cytosol. 3-phosphoglyceraldehyde dehydrogenase (EC 1.2.1.12, 1.2.1.59), encoded by mpe:MYPE8170.
- ATP + 3-Phosphoglycerate <-> ADP + 1,3-Bisphospho-D-glycerate in the cytosol. 3-PGK (EC 2.7.2.3), encoded by mpe:MYPE8160.
- H2O + NADP + Glyceraldehyde3-phosphate <-> NADPH + 2 H+ + 3-Phosphoglycerate in the cytosol. D-glyceraldehyde 3-phosphate:NADP+ oxidoreductase (EC 1.2.1.9), encoded by mpe:MYPE4710.
- 3-Phosphoglycerate <-> 2-Phospho-D-glycerate in the cytosol. 2-Phospho-D-glycerate 2,3-phosphomutase (EC 5.4.2.1, 5.4.2.11, 5.4.2.12), encoded by mpe:MYPE200 or mpe:MYPE3740.
- 2-Phospho-D-glycerate <-> H2O + Phosphoenolpyruvate in the cytosol. 14-3-2-protein (EC 4.2.1.11), encoded by mpe:MYPE3750.
- ADP + Phosphoenolpyruvate + H+ <-> ATP + Pyruvate in the cytosol. ATP:pyruvate 2-O-phosphotransferase (EC 2.7.1.40), encoded by mpe:MYPE780.
- L-Lactate + NAD <-> NADH + Pyruvate + H+ in the cytosol. (S)-Lactate:NAD+ oxidoreductase (EC 1.1.1.27), encoded by mpe:MYPE9640.
- Pyruvate + TPP + H+ -> 2-Hydroxyethyl-ThPP + CO2 in the cytosol. pyruvate dehydrogenase E1 component alpha subunit (EC 1.2.4.1, 2.2.1.6, 4.1.1.1), encoded by mpe:MYPE5080 or mpe:MYPE5090.
- Lipoamide + 2-Hydroxyethyl-ThPP <-> TPP + S-Acetyldihydrolipoamide in the cytosol. 2-(alpha-Hydroxyethyl)thiamine diphosphate:lipoamide (EC 1.2.4.1), encoded by mpe:MYPE5080 or mpe:MYPE5090.
- Acetyl-CoA + Dihydrolipoamide <-> S-Acetyldihydrolipoamide + CoA in the cytosol. DIHYDLIPACETRANS-RXN (EC 2.3.1.12), encoded by mpe:MYPE5100.
- Dihydrolipoamide-E + NAD <-> Enzyme N6-(lipoyl)lysine + NADH + H+ in the cytosol. Enzyme N6-(Dihydrolipoyl)Lysine:Nad+ Oxidoreductase; Dihydrolipoyl Dehydrogenase (EC 1.8.1.4), encoded by mpe:MYPE5110.
- Glucose-1-phosphate <-> D-glucose-6-phosphate in the cytosol. Phosphoglucomutase (EC 5.4.2.2, 5.4.2.5), encoded by stur:STURON_00823.
- D-glucose-6-phosphate <-> beta-D-Glucose 6-phosphate in the cytosol. Glucose-6-Phosphate Isomerase (EC 5.1.3.15, 5.3.1.9), encoded by mpe:MYPE4690.
- Salicin-6P + H2O <-> Saligenin + beta-D-Glucose 6-phosphate in the cytosol. Salicin 6-phosphate glucohydrolase (EC 3.2.1.86), encoded by mpe:MYPE4560 or mpe:MYPE4550.
- Arbutin-6P + H2O <-> Quinol + beta-D-Glucose 6-phosphate in the cytosol. Arbutin 6-phosphate glucohydrolase (EC 3.2.1.86), encoded by mpe:MYPE4560 or mpe:MYPE4550.
- ATP + beta-D-Glucose <-> ADP + H+ + beta-D-Glucose 6-phosphate in the cytosol. Glucokinase (EC 2.7.1.1, 2.7.1.2), encoded by brh:RBRH_01407 or bce:BC0441.
- beta-D-Glucose 6-phosphate <-> D-fructose-6-phosphate in the cytosol. Glucose-6-Phosphate Isomerase (EC 5.3.1.9), encoded by mpe:MYPE4690.
- Ethanol + NAD <-> NADH + H+ + Acetaldehyde in the cytosol. ALCOHOL-DEHYDROG-RXN (EC 1.1.1.1, 1.1.1.71), encoded by bthv:CQJ30_07260 or bts:Btus_1061.
- H2O + NAD + Acetaldehyde <-> NADH + Acetate + 2 H+ in the cytosol. Aldehyde Dehydrogenase, Putative (Aldh) (EC 1.2.1.3, 1.2.1.5), encoded by mpe:MYPE4110 or mpe:MYPE3920.